# RNA degradation - Paenibacillus mucilaginosus K02
KEGG pathway pmw03018
Organism: Paenibacillus mucilaginosus K02 (Prokaryotes > Bacteria > Bacilli > Paenibacillus)
The steps and any description are KEGG's general ones. This genome's genes are matched to them by orthology.
Class: Genetic Information Processing > Folding, sorting and degradation

[Genes]
eno (B2K_01025): enolase [K01689; EC 4.2.1.11]
B2K_26440: polyribonucleotide nucleotidyltransferase [K00962; EC 2.7.7.8]
B2K_37535: DEAD/DEAH box helicase [K11927; EC 5.6.2.7]
B2K_01045: ribonuclease R [K12573; EC 3.1.13.1]
B2K_09710: DEAD/DEAH box helicase [K05592; EC 5.6.2.7]
B2K_02210: RNA helicase [K05592; EC 5.6.2.7]
B2K_37440: RNA helicase [K05592; EC 5.6.2.7]
B2K_02040: ATP-dependent DNA helicase [K03654; EC 5.6.2.4]
B2K_36205: transcription termination factor Rho [K03628]
B2K_26300: ribonuclease [K18682; EC 3.1.-.-]
B2K_03060: beta-lactamase [K12574; EC 3.1.-.-]
B2K_14005: ribonuclease J [K12574; EC 3.1.-.-]
B2K_26395: ribonuclease J [K12574; EC 3.1.-.-]
B2K_09650: 6-phosphofructokinase [K00850; EC 2.7.1.11]
dnaK (B2K_28485): molecular chaperone DnaK [K04043]
groEL (B2K_02780): molecular chaperone GroEL [K04077; EC 5.6.1.7]
groEL (B2K_33950): molecular chaperone GroEL [K04077; EC 5.6.1.7]
B2K_15880: RNA-binding protein Hfq [K03666]
B2K_08135: polyphosphate kinase [K00937; EC 2.7.4.1]
